# Cardiolipin Biosynthesis CL(18:4(6Z,9Z,12Z,15Z)/18:2(9Z,12Z)/16:1(9Z)/18:2(9Z,12Z)) (SMP0219859)

Organism: Homo sapiens
Category: Metabolic

## Summary
Cardiolipin (CL) is an important component of the inner mitochondrial membrane where it constitutes about 20% of the total lipid composition. It is essential for the optimal function of numerous enzymes that are involved in mitochondrial energy metabolism (Wikipedia). Cardiolipin biosynthesis occurs mainly in the mitochondria, but there also exists an alternative synthesis route for CDP-diacylglycerol that takes place in the endoplasmic reticulum. This second route may supplement this pathway. All membrane-localized enzymes are coloured dark green in the image. First, dihydroxyacetone phosphate (or glycerone phosphate) from glycolysis is used by the cytosolic enzyme glycerol-3-phosphate dehydrogenase [NAD(+)] to synthesize sn-glycerol 3-phosphate. Second, the mitochondrial outer membrane enzyme glycerol-3-phosphate acyltransferase esterifies an acyl-group to the sn-1 position of sn-glycerol 3-phosphate to form 1-acyl-sn-glycerol 3-phosphate (lysophosphatidic acid or LPA). Third, the enzyme 1-acyl-sn-glycerol-3-phosphate acyltransferase converts LPA into phosphatidic acid (PA or 1,2-diacyl-sn-glycerol 3-phosphate) by esterifying an acyl-group to the sn-2 position of the glycerol backbone. PA is then transferred to the inner mitochondrial membrane to continue cardiolipin synthesis. Fourth, magnesium-dependent phosphatidate cytidylyltransferase catalyzes the conversion of PA into CDP-diacylglycerol. Fifth, CDP-diacylglycerol--glycerol-3-phosphate 3-phosphatidyltransferase synthesizes phosphatidylglycerophosphate (PGP). Sixth, phosphatidylglycerophosphatase and protein-tyrosine phosphatase dephosphorylates PGP to form phosphatidylglycerol (PG). Last, cardiolipin synthase catalyzes the synthesis of cardiolipin by transferring a phosphatidyl group from a second CDP-diacylglycerol to PG. It requires a divalent metal cation cofactor.

## Proteins
Glycerol-3-phosphate dehydrogenase [NAD(+)], cytoplasmic (GPD1, P21695); 1-Acyl-sn-glycerol-3-phosphate acyltransferase epsilon (AGPAT5, Q9NUQ2); Phosphatidate cytidylyltransferase 2 (CDS2, O95674); CDP-diacylglycerol--glycerol-3-phosphate 3-phosphatidyltransferase, mitochondrial (PGS1, Q32NB8); Phosphatidylglycerophosphatase and protein-tyrosine phosphatase 1 (PTPMT1, Q8WUK0); Cardiolipin synthase (CRLS1, Q9UJA2); Glycerol-3-phosphate acyltransferase

## Genes in the diagram
GPAM

## Metabolites
CDP-DG(16:1(9Z)/18:2(9Z,12Z)); Coenzyme A; Cytidine monophosphate; Cytidine triphosphate; Dihydroxyacetone phosphate; Glycerol 3-phosphate; Hydrogen Ion; Linoleoyl-CoA; LysoPA(18:4(6Z,9Z,12Z,15Z)/0:0); NAD; NADH; PA(18:4(6Z,9Z,12Z,15Z)/18:2(9Z,12Z)); PG(16:0/16:0); Phosphate; Pyrophosphate; Stearidonoyl-CoA; Water

## Reactions among these elements
1. Dihydroxyacetone phosphate + NADH => Glycerol 3-phosphate + NAD; enzyme: Glycerol-3-phosphate dehydrogenase [NAD(+)], cytoplasmic (GPD1)
2. Stearidonoyl-CoA + Glycerol 3-phosphate => Coenzyme A + LysoPA(18:4(6Z,9Z,12Z,15Z)/0:0); enzyme: Glycerol-3-phosphate acyltransferase (GPAM)

## References
PMID 16678169, PMID 21173190, PMID 22409430, PMID 16460752, PMID 24549054, PMID 7772607, PMID 14702039, PMID 17974005